Selenoamino acid metabolism in an organism or community that the file does not name
Subsystem of SRR9275315.asm1 (Gibbons-Lab/2021_microbiome_course_data), a genome-scale metabolic model of an organism or community that the file does not name. It holds 6 reactions and 6 genes.
The model file names no subsystems; reactions are grouped by the subsystem or pathway that their identifiers have in BiGG, VMH, KEGG or MetaCyc, so a group may be only a fragment of its pathway.

reaction | equation | compartment | EC | gene rule | PMID
SEAHCYSHYD: Se-Adenosylselenohomocysteine hydrolase | H2O + Se-Adenosylselenohomocysteine → Adenosine + Selenohomocysteine | cytosol | 3.3.1.1 | k141_91_4 | -
SEAHCYSHYD_1: Se-Adenosylselenohomocysteine hydrolase | H2O + Se-Adenosylselenohomocysteine ⇌ Adenosine + Selenohomocysteine | cytosol | 3.3.1.1 | k141_91_4 | -
SELADT: Selenate adenylyltransferase | ATP + H+ + Selenate → Adenylylselenate + Diphosphate | cytosol | 2.7.7.4 | k141_293_28 or (k141_293_26 and k141_293_27) | -
ADSELK: Adenylyl-selenate kinase | Adenylylselenate + ATP → 3'-Phosphoadenylylselenate + ADP + H+ | cytosol | 2.7.1.25 | k141_293_28 or (k141_293_26 and k141_293_27) | -
ACSERL: O3-Acetyl-L-serine acetate-lyase (adding hydrogen sulfide), cytosol | O-Acetyl-L-serine + Selenide → Acetate + Selenocysteine | cytosol | 2.5.1.47 | k141_141_27 | -
SELCYSLY3: Selenocysteine lyase (nadph) | NADPH + Selenocysteine → L-Alanine + NADP+ + Selenide | cytosol | - | k141_29_17 | -

Genes: k141_141_27, k141_293_28, k141_293_26, k141_293_27, k141_91_4, k141_29_17